The Consensus Genome-Scale Metabolic Model of Yeast (nsdeshmukh306-ai/cncm-i745-digital-twin), a genome-scale metabolic model of Saccharomyces cerevisiae S288C: subsystems with one or two reactions

Transport [e, ce]
- zymosterol [extracellular] ⇌ zymosterol [cell envelope]. zymosterol transport, encoded by PDR11 [YIL013C] or AUS1 [YOR011W]. PMID 12077145.

Ascospore biosynthesis
- H+ + NADPH + trans-2,trans-4-dodecadienoyl-CoA → NADP(+) + trans-dodec-3-enoyl-CoA in the peroxisome. 2,4-dienoyl-CoA reductase (trans-2,trans-4-dodecadienoyl-CoA) (EC 1.3.1.34), encoded by SPS19 [YNL202W]. PMID 12697341.
- H+ + NADPH + trans-2,trans-4-tetradecadienoyl-CoA → NADP(+) + trans-tetradec-3-enoyl-CoA in the peroxisome. 2,4-dienoyl-CoA reductase (trans-2,trans-4-tetradecadienoyl-CoA) (EC 1.3.1.34), encoded by SPS19 [YNL202W]. PMID 12697341.

Superoxide metabolism
- 2 H+ + 2 superoxide → hydrogen peroxide + oxygen in the mitochondrion. superoxide:superoxide oxidoreductase (EC 1.15.1.1), encoded by SOD2 [YHR008C]. added after new annotation (PR #142) | rxnDirection curated (PR #227)
- 2 H+ + 2 superoxide → hydrogen peroxide + oxygen in the cytoplasm. superoxide:superoxide oxidoreductase (EC 1.15.1.1), encoded by SOD1 [YJR104C]. added after new annotation (PR #142) | rxnDirection curated (PR #227)

Transport [m, v]
- Zn(2+) [mitochondrion] ⇌ Zn(2+) [vacuole]. Zinc transporter YKE4, encoded by ZRC1 [YMR243C] or COT1 [YOR316C]. added after new annotation (PR #142)

Other
- NADP(+) + (S)-benzoin ⇌ H+ + NADPH + benzil in the cytoplasm. Benzil reductase ((S)-benzoin forming) IRC24 (EC 1.1.1.320) (Increased recombination centers protein 24), encoded by IRC24 [YIR036C]. added after new annotation (PR #142)
- H2O + Benzamide ⇌ ammonium + Benzoate in the cytoplasm. Acylamide aminohydrolase (EC 3.5.1.4), encoded by AMD2 [YDR242W]. added after new annotation (PR #142)

Threonylcarbamoyladenosine metabolism
- ATP + bicarbonate + L-threonine → diphosphate + H2O + L-Threonylcarbamoyladenylate in the cytoplasm. ATP:L-threonyl,bicarbonate adenylyltransferase (EC 2.7.7.87), encoded by SUA5 [YGL169W]. added after new annotation (PR #142)

DNA repair
- H2O + 8-oxo-dGTP → diphosphate + H+ + 8-oxo-dGMP in the peroxisome. 8-oxo-dGTP diphosphohydrolase (EC 3.6.1.55), encoded by PCD1 [YLR151C]. added after new annotation (PR #142) | model.S(608,3642) curated (PR #222) | rxnDirection curated (PR #227)

Ascorbate and aldarate metabolism
- 2 H2O + NAD + D-Glucuronolactone → 3 H+ + NADH + D-Glucarate in the cytoplasm. D-Glucuronolactone:NAD+ oxidoreductase (EC 1.2.1.3), encoded by HFD1 [YMR110C]. added after new annotation (PR #142) | rxnDirection curated (PR #227)
- H2O + NAD + 4-Trimethylammoniobutanal ⇌ 2 H+ + NADH + 4-Trimethylammoniobutanoate in the cytoplasm. 4-Trimethylammoniobutanal:NAD+ 1-oxidoreductase; 4-Trimethylammoniobutanal:NAD+ oxidoreductase (EC 1.2.1.3), encoded by HFD1 [YMR110C]. added after new annotation (PR #142) | model.S(601,3658) curated (PR #222)

Insect hormone biosynthesis
- H2O + NAD + 2-trans,6-trans-Farnesal ⇌ 2 H+ + NADH + Farnesoic acid in the cytoplasm. farnesal:NAD+ oxidoreductase (EC 1.2.1.3), encoded by HFD1 [YMR110C]. added after new annotation (PR #142) | model.S(601,3668) curated (PR #222)

Taurine and hypotaurine metabolism
- H2O + cysteamine S-phosphate → phosphate + cysteamine in the cytoplasm. alkaline phosphatase (EC 3.1.3.-), no gene assigned. added after the Biolog update (PR #149); rhea:37251;cysteamine S-phosphate_P Source
- oxygen + cysteamine → H+ + hypotaurine in the cytoplasm. Cysteamine:oxygen oxidoreductase (EC 1.13.11.19), no gene assigned. added after the Biolog update (PR #149); rhea:14409;cysteamine S-phosphate_P Source

Transport[c, e]
- hydrogen sulfide [cytoplasm] → hydrogen sulfide [extracellular]. hydrogen sulfide transport, encoded by SOA1 [YIL166C]. Sulfur volatiles curation (PR #296)
- taurocholic acid [extracellular] → taurocholic acid [cytoplasm]. taurocholate transport, encoded by SOA1 [YIL166C]. Sulfur volatiles curation (PR #296)

Transport between c and e
- heme a [cytoplasm] ⇌ heme a [extracellular]. heme a transport, cytoplasm-extracellular, no gene assigned.